Mannan Metabolism in an organism or community that the file does not name
Subsystem of SRR9275343.asm1 (Gibbons-Lab/2021_microbiome_course_data), a genome-scale metabolic model of an organism or community that the file does not name. It holds 4 reactions and 1 gene.
The model file names no subsystems; reactions are grouped by the subsystem or pathway that their identifiers have in BiGG, VMH, KEGG or MetaCyc, so a group may be only a fragment of its pathway.

- Galactomannan(n=4 repeat units mannose, alpha-1,4 man) + 3 H2O => D-Galactose + 3 D-Mannose in the cytosol. Hydrolysis of galactomannan, encoded by k79_41_8. MetaNetX MNXR99988.
- Galactomannan(n=6 repeat units mannose, alpha-1,4 man) + 5 H2O => 2 D-Galactose + 4 D-Mannose in the cytosol. Hydrolysis of galactomannan, encoded by k79_41_8. MetaNetX MNXR99990.
- H2O + Mannotriose (beta-1,4) => D-Mannose + Mannobiose (beta-1,4) in the cytosol. Mannase, no gene assigned. MetaNetX MNXR101387.
- H2O + Mannobiose (beta-1,4) => 2 D-Mannose in the cytosol. Mannase, no gene assigned. MetaNetX MNXR101386.